One subsystem of AGORA 1.03 Pediococcus acidilactici 7_4, a genome-scale metabolic model of Pediococcus acidilactici 7_4: 105 reactions and 101 genes.

1. 1,3-propanediol transporter via diffusion
   Propane-1,3-diol [extracellular space] <=> Propane-1,3-diol [cytosol]

2. 4-aminobenzoic acid transport via proton symport
   4-Aminobenzoate [extracellular space] + proton [extracellular space] => 4-Aminobenzoate [cytosol] + proton [cytosol]

3. Acetate Reversible Transport via Proton Symport
   acetate [extracellular space] + proton [extracellular space] <=> acetate [cytosol] + proton [cytosol]

4. L-alanyl-L-histidine transport via ABC system
   L-alanyl-L-histidine [extracellular space] + ATP [cytosol] + Water [cytosol] => ADP [cytosol] + L-alanyl-L-histidine [cytosol] + proton [cytosol] + hydrogenphosphate [cytosol]

5. L-alanyl-L-leucine transport via ABC system
   L-alanyl-L-leucine [extracellular space] + ATP [cytosol] + Water [cytosol] => ADP [cytosol] + L-alanyl-L-leucine [cytosol] + proton [cytosol] + hydrogenphosphate [cytosol]

6. L-Alanine Reversible Transport via Proton Symport
   L-alanine [extracellular space] + proton [extracellular space] <=> L-alanine [cytosol] + proton [cytosol]

7. Allatoin transport in via proton symport
   Allantoin [extracellular space] + proton [extracellular space] <=> Allantoin [cytosol] + proton [cytosol]
   Genes: 563194.3.peg.1169

8. arbutin transport via PEP:Pyr PTS
   Arbutin [extracellular space] + Phosphoenolpyruvate [cytosol] => Arbutin 6-phosphate [cytosol] + pyruvate [cytosol]
   Genes: (563194.3.peg.112 and 563194.3.peg.798 and 563194.3.peg.799) or (563194.3.peg.1541 and 563194.3.peg.798 and 563194.3.peg.799)

9. L-arabinose transport via proton symport
   L-arabinose [extracellular space] + proton [extracellular space] <=> L-arabinose [cytosol] + proton [cytosol]
   Genes: 563194.3.peg.779

10. L-asparagine reversible transport via proton symport
   L-asparagine [extracellular space] + proton [extracellular space] <=> L-asparagine [cytosol] + proton [cytosol]

11. L-aspartate reversible transport via proton symport
   L-aspartate(1-) [extracellular space] + proton [extracellular space] <=> L-aspartate(1-) [cytosol] + proton [cytosol]

12. Biotin transport via ABC system
   ATP [cytosol] + Biotin [extracellular space] + Water [cytosol] => ADP [cytosol] + Biotin [cytosol] + proton [cytosol] + hydrogenphosphate [cytosol]
   Genes: 563194.3.peg.373

13. calcium transport via ABC system, EC 3.6.3, 3.6.3.8
   ATP [cytosol] + calcium(2+) [extracellular space] + Water [cytosol] => ADP [cytosol] + calcium(2+) [cytosol] + proton [cytosol] + hydrogenphosphate [cytosol]

14. cadmium transport out via antiport, reversible
   Cadmium [cytosol] + proton [extracellular space] + potassium [extracellular space] <=> Cadmium [extracellular space] + proton [cytosol] + potassium [cytosol]
   Genes: 563194.3.peg.1411

15. potassium transport via uniport reversible (facilitated diffusion)
   potassium [extracellular space] <=> potassium [cytosol]
   Genes: 563194.3.peg.1200

16. Zinc transport out via antiport
   proton [extracellular space] + potassium [extracellular space] + Zinc [cytosol] <=> proton [cytosol] + potassium [cytosol] + Zinc [extracellular space]
   Genes: 563194.3.peg.1411

17. zinc transport via ABC system, EC 3.6.3.5
   ATP [cytosol] + Water [cytosol] + Zinc [extracellular space] => ADP [cytosol] + proton [cytosol] + hydrogenphosphate [cytosol] + Zinc [cytosol]
   Genes: 563194.3.peg.1125 and 563194.3.peg.1126 and 563194.3.peg.1127

18. cellobiose transport via PEPPyr PTS
   cellobiose [extracellular space] + Phosphoenolpyruvate [cytosol] => 6-Phospho-beta-D-glucosyl-(1,4)-D-glucose [cytosol] + pyruvate [cytosol]
   Genes: 563194.3.peg.1137 and 563194.3.peg.1138 and 563194.3.peg.127 and 563194.3.peg.176 and 563194.3.peg.1770 and 563194.3.peg.64 and 563194.3.peg.726 and 563194.3.peg.765 and 563194.3.peg.95

19. choline transport via ABC system
   ATP [cytosol] + Choline [extracellular space] + Water [cytosol] => ADP [cytosol] + Choline [cytosol] + proton [cytosol] + hydrogenphosphate [cytosol]
   Genes: 563194.3.peg.305 and 563194.3.peg.306 and 563194.3.peg.307 and 563194.3.peg.308

20. choline transport via proton symport, reversible
   Choline [extracellular space] + proton [extracellular space] <=> Choline [cytosol] + proton [cytosol]
   Genes: 563194.3.peg.322

21. Choline ABC transport
   ATP [cytosol] + Choline sulfate [extracellular space] + Water [cytosol] => ADP [cytosol] + Choline sulfate [cytosol] + proton [cytosol] + hydrogenphosphate [cytosol]
   Genes: 563194.3.peg.305 and 563194.3.peg.306 and 563194.3.peg.307 and 563194.3.peg.308

22. CO2 Transporter via Diffusion
   carbon dioxide [extracellular space] <=> carbon dioxide [cytosol]

23. L-carnitine transport via ABC system
   ATP [cytosol] + L-Carnitine [extracellular space] + Water [cytosol] => ADP [cytosol] + L-Carnitine [cytosol] + proton [cytosol] + hydrogenphosphate [cytosol]
   Genes: 563194.3.peg.305 and 563194.3.peg.306 and 563194.3.peg.307 and 563194.3.peg.308

24. cytosine transport in via proton symport
   cytosine [extracellular space] + proton [extracellular space] => cytosine [cytosol] + proton [cytosol]
   Genes: 563194.3.peg.1169

25. L-cysteine transport via ABC system, EC 3.6.3.21
   ATP [cytosol] + L-cysteine [extracellular space] + Water [cytosol] => ADP [cytosol] + L-cysteine [cytosol] + proton [cytosol] + hydrogenphosphate [cytosol]

26. Cobalt transport via ABC system
   ATP [cytosol] + Co2+ [extracellular space] + Water [cytosol] => ADP [cytosol] + Co2+ [cytosol] + proton [cytosol] + hydrogenphosphate [cytosol]

27. Copper transport via ABC system, EC 3.6.3.4
   ATP [cytosol] + Cu2+ [extracellular space] + Water [cytosol] => ADP [cytosol] + Cu2+ [cytosol] + proton [cytosol] + hydrogenphosphate [cytosol]

28. diacetyl transport out via proton antiport
   Diacetyl [cytosol] + proton [extracellular space] => Diacetyl [extracellular space] + proton [cytosol]

29. M-diaminopimelic acid ABC transport
   meso-2,6-Diaminoheptanedioate [extracellular space] + ATP [cytosol] + Water [cytosol] => meso-2,6-Diaminoheptanedioate [cytosol] + ADP [cytosol] + proton [cytosol] + hydrogenphosphate [cytosol]

30. Dephospho-CoA transporter, irreversible
   Dephospho-CoA [extracellular space] + 2 proton [extracellular space] => Dephospho-CoA [cytosol] + 2 proton [cytosol]

31. Deoxyribose transport via ABC system
   ATP [cytosol] + 2-deoxy-D-ribose [extracellular space] + Water [cytosol] => ADP [cytosol] + 2-deoxy-D-ribose [cytosol] + proton [cytosol] + hydrogenphosphate [cytosol]
   Genes: 563194.3.peg.270

32. D-Lactate Transport via Proton Symport
   proton [extracellular space] + (R)-lactate [extracellular space] <=> proton [cytosol] + (R)-lactate [cytosol]

33. iron (II) transport via ABC system
   ATP [cytosol] + Fe2+ [extracellular space] + Water [cytosol] => ADP [cytosol] + Fe2+ [cytosol] + proton [cytosol] + hydrogenphosphate [cytosol]

34. iron (III) transport via ABC system, EC 3.6.3.30
   ATP [cytosol] + Fe3+ [extracellular space] + Water [cytosol] => ADP [cytosol] + Fe3+ [cytosol] + proton [cytosol] + hydrogenphosphate [cytosol]

35. Folate secretion
   Folate [cytosol] => Folate [extracellular space]

36. formate transport via diffusion
   Formate [extracellular space] <=> Formate [cytosol]

37. D-fructose transport via PEP:Pyr PTS
   D-Fructose [extracellular space] + Phosphoenolpyruvate [cytosol] => D-Fructose 1-phosphate [cytosol] + pyruvate [cytosol]
   Genes: (563194.3.peg.1715 and 563194.3.peg.798 and 563194.3.peg.799) or (563194.3.peg.1715 and 563194.3.peg.798 and 563194.3.peg.799) or (563194.3.peg.1715 and 563194.3.peg.798 and 563194.3.peg.799) or (563194.3.peg.1829 and 563194.3.peg.798 and 563194.3.peg.799) or (563194.3.peg.740 and 563194.3.peg.798 and 563194.3.peg.799) or (563194.3.peg.740 and 563194.3.peg.798 and 563194.3.peg.799) or (563194.3.peg.785 and 563194.3.peg.798 and 563194.3.peg.799) or (563194.3.peg.785 and 563194.3.peg.798 and 563194.3.peg.799) or (563194.3.peg.785 and 563194.3.peg.798 and 563194.3.peg.799)

38. D-galactonate transport via proton symport, reversible
   D-Galactonate [extracellular space] + proton [extracellular space] <=> D-Galactonate [cytosol] + proton [cytosol]
   Genes: 563194.3.peg.732

39. D-galactose transport via ABC system, EC 3.6.3.17
   ATP [cytosol] + D-Galactose [extracellular space] + Water [cytosol] => ADP [cytosol] + D-Galactose [cytosol] + proton [cytosol] + hydrogenphosphate [cytosol]

40. D-Galactose Transport via Proton Symport
   D-Galactose [extracellular space] + 2 proton [extracellular space] <=> D-Galactose [cytosol] + 2 proton [cytosol]
   Genes: 563194.3.peg.779

41. D-gluconate transport via proton symport, reversible
   D-gluconate [extracellular space] + proton [extracellular space] <=> D-gluconate [cytosol] + proton [cytosol]
   Genes: 563194.3.peg.1305

42. D-glucose transport via ABC system, EC 3.6.3.17
   ATP [cytosol] + D-glucose [extracellular space] + Water [cytosol] => ADP [cytosol] + D-glucose [cytosol] + proton [cytosol] + hydrogenphosphate [cytosol]

43. D-glucose transport via PEP:Pyr PTS
   D-glucose [extracellular space] + Phosphoenolpyruvate [cytosol] => D-Glucose 6-phosphate [cytosol] + pyruvate [cytosol]
   Genes: 563194.3.peg.1038 and 563194.3.peg.1039 and 563194.3.peg.798 and 563194.3.peg.799

44. L-glutamine transport via ABC system, EC 3.6.3.21
   ATP [cytosol] + L-glutamine [extracellular space] + Water [cytosol] => ADP [cytosol] + L-glutamine [cytosol] + proton [cytosol] + hydrogenphosphate [cytosol]
   Genes: 563194.3.peg.1687 and 563194.3.peg.990

45. L-glutamate transport via proton symport, reversible
   L-glutamate(1-) [extracellular space] + proton [extracellular space] <=> L-glutamate(1-) [cytosol] + proton [cytosol]
   Genes: 563194.3.peg.38

46. Glycyl-L-aspartate transport via ABC system
   ATP [cytosol] + Glycyl-L-aspartate [extracellular space] + Water [cytosol] => ADP [cytosol] + Glycyl-L-aspartate [cytosol] + proton [cytosol] + hydrogenphosphate [cytosol]

47. Glycine betaine transport via ABC system
   ATP [cytosol] + glycine betaine [extracellular space] + Water [cytosol] => ADP [cytosol] + glycine betaine [cytosol] + proton [cytosol] + hydrogenphosphate [cytosol]
   Genes: 563194.3.peg.1166 and 563194.3.peg.1167

48. Glycine betaine transport via proton symport, reversible
   glycine betaine [extracellular space] + proton [extracellular space] <=> glycine betaine [cytosol] + proton [cytosol]
   Genes: 563194.3.peg.322

49. Glycerol Transport via Channel
   Glycerol [cytosol] <=> Glycerol [extracellular space]
   Genes: 563194.3.peg.1195 or 563194.3.peg.346

50. Glycine Reversible Transport via Proton Symport
   Glycine [extracellular space] + proton [extracellular space] <=> Glycine [cytosol] + proton [cytosol]
   Genes: 563194.3.peg.322

51. H2O Transport via Diffusion
   Water [extracellular space] <=> Water [cytosol]

52. L-histidine reversible transport via proton symport
   proton [extracellular space] + L-histidine [extracellular space] <=> proton [cytosol] + L-histidine [cytosol]

53. Hypoxanthine Transport
   Hypoxanthine [extracellular space] <=> Hypoxanthine [cytosol]
   Genes: 563194.3.peg.1000 or 563194.3.peg.1077

54. L-isoleucine transport via ABC system
   ATP [cytosol] + Water [cytosol] + L-isoleucine [extracellular space] => ADP [cytosol] + proton [cytosol] + L-isoleucine [cytosol] + hydrogenphosphate [cytosol]

55. Lactose transport via proton symport
   proton [extracellular space] + Lactose [extracellular space] <=> proton [cytosol] + Lactose [cytosol]
   Genes: 563194.3.peg.1791

56. L-leucine reversible transport via proton symport
   proton [extracellular space] + L-leucine [extracellular space] <=> proton [cytosol] + L-leucine [cytosol]

57. L-lysine reversible transport via proton symport
   proton [extracellular space] + L-lysinium(1+) [extracellular space] <=> proton [cytosol] + L-lysinium(1+) [cytosol]
   Genes: 563194.3.peg.1403

58. L-Lactate Reversible Transport via Proton Symport
   proton [extracellular space] + (S)-lactate [extracellular space] <=> proton [cytosol] + (S)-lactate [cytosol]

59. na1[c]/malate symporter
   (S)-malate(2-) [extracellular space] + Sodium [extracellular space] <=> (S)-malate(2-) [cytosol] + Sodium [cytosol]

60. maltose transport via PEP:Pyr PTS
   Maltose [extracellular space] + Phosphoenolpyruvate [cytosol] => Maltose 6-phosphate [cytosol] + pyruvate [cytosol]
   Genes: 563194.3.peg.1039 and 563194.3.peg.798 and 563194.3.peg.799

61. mannotriose transport via ABC transporter
   ATP [cytosol] + Water [cytosol] + mannotriose (beta-1,4) [extracellular space] => ADP [cytosol] + proton [cytosol] + mannotriose (beta-1,4) [cytosol] + hydrogenphosphate [cytosol]

62. D-mannose transport via PEP:Pyr PTS
   D-Mannose [extracellular space] + Phosphoenolpyruvate [cytosol] => D-Mannose 6-phosphate [cytosol] + pyruvate [cytosol]
   Genes: (563194.3.peg.1478 and 563194.3.peg.798 and 563194.3.peg.799) or (563194.3.peg.1481 and 563194.3.peg.1482 and 563194.3.peg.1483 and 563194.3.peg.715 and 563194.3.peg.716 and 563194.3.peg.798 and 563194.3.peg.799) or (563194.3.peg.1802 and 563194.3.peg.1803 and 563194.3.peg.1804 and 563194.3.peg.1805 and 563194.3.peg.798 and 563194.3.peg.799) or (563194.3.peg.1832 and 563194.3.peg.1833 and 563194.3.peg.798 and 563194.3.peg.799) or (563194.3.peg.189 and 563194.3.peg.191 and 563194.3.peg.798 and 563194.3.peg.799) or (563194.3.peg.731 and 563194.3.peg.798 and 563194.3.peg.799) or (563194.3.peg.731 and 563194.3.peg.798 and 563194.3.peg.799) or (563194.3.peg.798 and 563194.3.peg.799 and 563194.3.peg.823 and 563194.3.peg.827 and 563194.3.peg.828) or (563194.3.peg.798 and 563194.3.peg.799 and 563194.3.peg.888 and 563194.3.peg.891 and 563194.3.peg.892 and 563194.3.peg.893)

63. Melibiose transport in via symport, reversible
   proton [extracellular space] + Melibiose [extracellular space] <=> proton [cytosol] + Melibiose [cytosol]
   Genes: 563194.3.peg.149

64. D-methionine transport via ABC system
   ATP [cytosol] + Water [cytosol] + D-Methionine [extracellular space] => ADP [cytosol] + proton [cytosol] + D-Methionine [cytosol] + hydrogenphosphate [cytosol]
   Genes: 563194.3.peg.1258 and 563194.3.peg.1259

65. L-methionine S-oxide transport via ABC system
   ATP [cytosol] + Water [cytosol] + L-Methionine Sulfoxide [extracellular space] => ADP [cytosol] + proton [cytosol] + L-Methionine Sulfoxide [cytosol] + hydrogenphosphate [cytosol]
   Genes: 563194.3.peg.1258 and 563194.3.peg.1259

66. L-methionine-S-oxide reductase, reversible
   L-Methionine Sulfoxide + Reduced thioredoxin <=> Water + L-methionine + Oxidized thioredoxin  (cytosol)
   Genes: 563194.3.peg.452

67. L-methionine R-oxide transport via ABC system
   ATP [cytosol] + Water [cytosol] + L-methionine-R-sulfoxide [extracellular space] => ADP [cytosol] + proton [cytosol] + L-methionine-R-sulfoxide [cytosol] + hydrogenphosphate [cytosol]
   Genes: 563194.3.peg.1258 and 563194.3.peg.1259

68. L-methionine transport via ABC system
   ATP [cytosol] + Water [cytosol] + L-methionine [extracellular space] => ADP [cytosol] + proton [cytosol] + L-methionine [cytosol] + hydrogenphosphate [cytosol]
   Genes: 563194.3.peg.1258 and 563194.3.peg.1259

69. manganese transport in via proton symport
   proton [extracellular space] + Mn2+ [extracellular space] => proton [cytosol] + Mn2+ [cytosol]
   Genes: 563194.3.peg.267 or 563194.3.peg.31

70. Transport of Thf, Extracellular
   5-Methyltetrahydrofolate [cytosol] => 5-Methyltetrahydrofolate [extracellular space]

71. Uptake of Nicotinic Acid
   Nicotinate [extracellular space] => Nicotinate [cytosol]

72. Sodium Proton Antiporter (H:Na Is 1:1)
   proton [extracellular space] + Sodium [cytosol] <=> proton [cytosol] + Sodium [extracellular space]
   Genes: 563194.3.peg.1019 or 563194.3.peg.1019

73. Transport of Ammonium ion
   Ammonium [extracellular space] <=> Ammonium [cytosol]

74. O2 Transport (Diffusion)
   O2 [extracellular space] <=> O2 [cytosol]

75. L-phenylalanine reversible transport via proton symport
   proton [extracellular space] + L-phenylalanine [extracellular space] <=> proton [cytosol] + L-phenylalanine [cytosol]

76. phosphate transport via ABC system, EC 3.6.3.27
   ATP [cytosol] + Water [cytosol] + hydrogenphosphate [extracellular space] => ADP [cytosol] + proton [cytosol] + 2 hydrogenphosphate [cytosol]
   Genes: 563194.3.peg.940 and 563194.3.peg.941 and 563194.3.peg.942 and 563194.3.peg.943 and 563194.3.peg.944

77. Pantothenate transport via ECF transporter
   ATP [cytosol] + Water [cytosol] + (R)-Pantothenate [extracellular space] => ADP [cytosol] + proton [cytosol] + hydrogenphosphate [cytosol] + (R)-Pantothenate [cytosol]

78. L-proline transport via ABC system
   ATP [cytosol] + Water [cytosol] + L-proline [extracellular space] => ADP [cytosol] + proton [cytosol] + hydrogenphosphate [cytosol] + L-proline [cytosol]
   Genes: 563194.3.peg.1166 and 563194.3.peg.1167

79. Transport of Pyridoxal
   Pyridoxal [extracellular space] <=> Pyridoxal [cytosol]

80. riboflavin transport in via proton symport reversible
   proton [extracellular space] + Riboflavin [extracellular space] <=> proton [cytosol] + Riboflavin [cytosol]
   Genes: 563194.3.peg.372

81. salicin transport via PEP:Pyr PTS
   Phosphoenolpyruvate [cytosol] + Salicin [extracellular space] => pyruvate [cytosol] + Salicin 6-phosphate [cytosol]
   Genes: (563194.3.peg.112 and 563194.3.peg.798 and 563194.3.peg.799) or (563194.3.peg.1541 and 563194.3.peg.798 and 563194.3.peg.799)

82. D sorbitol transport via PEPPyr PTS
   Phosphoenolpyruvate [cytosol] + D-glucitol [extracellular space] => pyruvate [cytosol] + D-Sorbitol 6-phosphate [cytosol]
   Genes: 563194.3.peg.1750 and 563194.3.peg.798 and 563194.3.peg.799

83. sulfate transport in via proton symport
   proton [extracellular space] + sulfate [extracellular space] <=> proton [cytosol] + sulfate [cytosol]

84. succinate transport via proton symport
   proton [extracellular space] + Succinate [extracellular space] <=> proton [cytosol] + Succinate [cytosol]

85. sucrose transport via PEP:Pyr PTS
   Phosphoenolpyruvate [cytosol] + Sucrose [extracellular space] => pyruvate [cytosol] + Sucrose 6-phosphate [cytosol]
   Genes: 563194.3.peg.1844 and 563194.3.peg.798 and 563194.3.peg.799

86. Tetrahydrofolate secretion
   5,6,7,8-Tetrahydrofolate [cytosol] => 5,6,7,8-Tetrahydrofolate [extracellular space]

87. thiamine transport via ABC system
   ATP [cytosol] + Water [cytosol] + Thiamin [extracellular space] => ADP [cytosol] + proton [cytosol] + hydrogenphosphate [cytosol] + Thiamin [cytosol]
   Genes: 563194.3.peg.878 and 563194.3.peg.879

88. Thiamine Transport in via Proton Antiport
   proton [cytosol] + Thiamin [extracellular space] <=> proton [extracellular space] + Thiamin [cytosol]
   Genes: 563194.3.peg.1169

89. trehalose transport via PEP:Pyr PTS, EC 2.7.1.69
   Phosphoenolpyruvate [cytosol] + Trehalose [extracellular space] => pyruvate [cytosol] + alpha,alpha-Trehalose 6-phosphate [cytosol]
   Genes: 563194.3.peg.1896 and 563194.3.peg.798 and 563194.3.peg.799

90. L-tryptophan reversible transport via proton symport
   proton [extracellular space] + L-tryptophan [extracellular space] <=> proton [cytosol] + L-tryptophan [cytosol]

91. L-tyrosine reversible transport via proton symport
   proton [extracellular space] + L-tyrosine [extracellular space] <=> proton [cytosol] + L-tyrosine [cytosol]

92. uracil transport in via proton symport
   proton [extracellular space] + uracil [extracellular space] => proton [cytosol] + uracil [cytosol]
   Genes: 563194.3.peg.1169 or 563194.3.peg.1607

93. Urea Transport via Facilitate Diffusion
   Urea [extracellular space] <=> Urea [cytosol]

94. L-valine transport via ABC system
   ATP [cytosol] + Water [cytosol] + L-valine [extracellular space] => ADP [cytosol] + proton [cytosol] + hydrogenphosphate [cytosol] + L-valine [cytosol]

95. xanthine transport in via proton symport
   proton [extracellular space] + Xanthine [extracellular space] => proton [cytosol] + Xanthine [cytosol]
   Genes: 563194.3.peg.103 or 563194.3.peg.1419 or 563194.3.peg.313

96. D-xylose transport via ABC system
   ATP [cytosol] + Water [cytosol] + aldehydo-D-xylose [extracellular space] => ADP [cytosol] + proton [cytosol] + hydrogenphosphate [cytosol] + aldehydo-D-xylose [cytosol]

97. D-Xylose Reversible Transport
   aldehydo-D-xylose [extracellular space] <=> aldehydo-D-xylose [cytosol]
   Genes: 563194.3.peg.1121 or 563194.3.peg.1818 or 563194.3.peg.198 or 563194.3.peg.203 or 563194.3.peg.722 or 563194.3.peg.779

98. Major Facilitator (Mfs) Tcdb:2.A.18.6.3
   L-glutamate(1-) [extracellular space] + Sodium [extracellular space] => L-glutamate(1-) [cytosol] + Sodium [cytosol]
   Genes: 563194.3.peg.38

99. Major Facilitator(MFS) TCDB:2.A.1.14.6
   Chloride [extracellular space] <=> Chloride [cytosol]

100. magnesium transport via ABC system, EC 3.6.3.2
   ATP [cytosol] + Water [cytosol] + magnesium [extracellular space] => ADP [cytosol] + proton [cytosol] + magnesium [cytosol] + hydrogenphosphate [cytosol]

101. magnesium transport in/out via permease (no H+)
   magnesium [cytosol] <=> magnesium [extracellular space]
   Genes: 563194.3.peg.1753

102. ornithine transport via diffusion (extracellular to periplasm)
   Ornithine [extracellular space] <=> Ornithine [cytosol]

103. Y+Lat2 Utilized Transport
   L-argininium(1+) [extracellular space] + Ornithine [cytosol] <=> L-argininium(1+) [cytosol] + Ornithine [extracellular space]
   Genes: (563194.3.peg.1129 and 563194.3.peg.1131) or 563194.3.peg.465 or 563194.3.peg.56

104. D-ribose transport out via ABC system
   ATP [cytosol] + Water [cytosol] + D-ribose [cytosol] => ADP [cytosol] + proton [cytosol] + hydrogenphosphate [cytosol] + D-ribose [extracellular space]
   Genes: 563194.3.peg.270

105. D-ribose transport via ABC system, EC 3.6.3.17
   ATP [cytosol] + Water [cytosol] + D-ribose [extracellular space] => ADP [cytosol] + proton [cytosol] + hydrogenphosphate [cytosol] + D-ribose [cytosol]
   Genes: 563194.3.peg.270 and 563194.3.peg.271

Genes: 563194.3.peg.1169, 563194.3.peg.112, 563194.3.peg.798, 563194.3.peg.799, 563194.3.peg.1541, 563194.3.peg.779, 563194.3.peg.373, 563194.3.peg.1411, 563194.3.peg.1137, 563194.3.peg.1138, 563194.3.peg.127, 563194.3.peg.176, 563194.3.peg.1770, 563194.3.peg.64, 563194.3.peg.726, 563194.3.peg.765, 563194.3.peg.95, 563194.3.peg.305, 563194.3.peg.306, 563194.3.peg.307, 563194.3.peg.308, 563194.3.peg.322, 563194.3.peg.270, 563194.3.peg.1715, 563194.3.peg.1829, 563194.3.peg.740, 563194.3.peg.785, 563194.3.peg.732, 563194.3.peg.1305, 563194.3.peg.1038, 563194.3.peg.1039, 563194.3.peg.1687, 563194.3.peg.990, 563194.3.peg.38, 563194.3.peg.1166, 563194.3.peg.1167, 563194.3.peg.1195, 563194.3.peg.346, 563194.3.peg.1000, 563194.3.peg.1077, 563194.3.peg.1200, 563194.3.peg.1791, 563194.3.peg.1403, 563194.3.peg.1478, 563194.3.peg.1481, 563194.3.peg.1482, 563194.3.peg.1483, 563194.3.peg.715, 563194.3.peg.716, 563194.3.peg.1802, 563194.3.peg.1803, 563194.3.peg.1804, 563194.3.peg.1805, 563194.3.peg.1832, 563194.3.peg.1833, 563194.3.peg.189, 563194.3.peg.191, 563194.3.peg.731, 563194.3.peg.823, 563194.3.peg.827, 563194.3.peg.828, 563194.3.peg.888, 563194.3.peg.891, 563194.3.peg.892, 563194.3.peg.893, 563194.3.peg.149, 563194.3.peg.1258, 563194.3.peg.1259, 563194.3.peg.452, 563194.3.peg.1753, 563194.3.peg.267, 563194.3.peg.31, 563194.3.peg.1019, 563194.3.peg.940, 563194.3.peg.941, 563194.3.peg.942, 563194.3.peg.943, 563194.3.peg.944, 563194.3.peg.372, 563194.3.peg.271, 563194.3.peg.1750, 563194.3.peg.1844, 563194.3.peg.878, 563194.3.peg.879, 563194.3.peg.1896, 563194.3.peg.1607, 563194.3.peg.103, 563194.3.peg.1419, 563194.3.peg.313, 563194.3.peg.1121, 563194.3.peg.1818, 563194.3.peg.198, 563194.3.peg.203, 563194.3.peg.722, 563194.3.peg.1125, 563194.3.peg.1126, 563194.3.peg.1127, 563194.3.peg.1129, 563194.3.peg.1131, 563194.3.peg.465, 563194.3.peg.56

Subsystem: Transport, extracellular